One subsystem of SRR9206076.asm1 (Gibbons-Lab/2021_microbiome_course_data), a genome-scale metabolic model of an organism or community that the file does not name: 5 reactions.
The model file names no subsystems; reactions are grouped by the subsystem or pathway that their identifiers have in BiGG, VMH, KEGG or MetaCyc, so a group may be only a fragment of its pathway.

- 3-Dehydroshikimate -> 3,4-Dihydroxybenzoate + H2O in the cytosol. Dehydroshikimate dehydratase (EC 4.2.1.118), no gene assigned.
- 3,4-Dihydroxybenzoate + O2 -> Cis,cis-Butadiene-1,2,4-tricarboxylate + 2 H+ in the cytosol. Protocatechuate 3 4 dioxygenase (EC 1.13.11.3), no gene assigned.
- Cis,cis-Butadiene-1,2,4-tricarboxylate + H+ -> 4-Carboxymuconolactone in the cytosol. 3 carboxy cis cis muconate cycloisomerase (EC 5.5.1.2), no gene assigned.
- 5-Oxo-4,5-dihydrofuran-2-acetate + H2O -> 3-Oxoadipate + H+ in the cytosol. 3-oxoadipate enol-lactone hydrolase (EC 3.1.1.24), no gene assigned.
- 3-Oxoadipate + Succinyl-CoA -> 3-Oxoadipyl-CoA + Succinate in the cytosol. 3-oxoadipate CoA-transferase (EC 2.8.3.6), no gene assigned.

Subsystem: Aromatic Compounds Degradation, B Ketoadipate pathway